Nicotinate and nicotinamide metabolism in Synechocystis sp. PCC 6803
Subsystem of iSynCJ816-mmc12 (knicos/GEM-VIS), a genome-scale metabolic model of Synechocystis sp. PCC 6803. It holds 9 reactions and 8 genes.

1. NAD transhydrogenase (NADTRHD), EC 1.6.1.2
   NAD+ + NADPH → NADH + NADP+  (cytosol)
   Genes: slr1239 and slr1434

2. L-aspartate oxidase (ASPO6), EC 1.4.3.16
   L-Aspartate + Oxygen → H+ + Hydrogen peroxide + Iminoaspartate  (cytosol)
   Genes: sll0631

3. quinolinate synthase (QULNS), EC 2.5.1.72
   Glycerone phosphate + Iminoaspartate → 2 H2O + Orthophosphate + Quinolinate  (cytosol)
   Genes: sll0622

4. nicotinate-nucleotide diphosphorylase (carboxylating) (NNDPR), EC 2.4.2.19
   2 H+ + 5-Phospho-alpha-D-ribose 1-diphosphate + Quinolinate → CO2 + Nicotinate D-ribonucleotide + Diphosphate  (cytosol)
   Genes: slr0936

5. nicotinate-nucleotide adenylyltransferase reversible (NNATr), EC 2.7.7.18
   ATP + H+ + Nicotinate D-ribonucleotide ⇌ Deamino-NAD+ + Diphosphate  (cytosol)
   Genes: sll1916 or slr0787

6. nicotinamide phosphoribosyltransferase (NAMPRT), EC 2.4.2.11
   Nicotinate D-ribonucleotide + Diphosphate ⇌ H+ + Nicotinate + 5-Phospho-alpha-D-ribose 1-diphosphate  (cytosol)
   Genes: slr0788

7. NMN synthetase (NMNS), EC 2.4.2.12
   H+ + 5-Phospho-alpha-D-ribose 1-diphosphate + Nicotinamide → Diphosphate + NMN  (cytosol)
   Genes: slr0788

8. nicotinamide-nucleotide adenylyltransferase (NMNAT), EC 2.7.7.1
   ATP + H+ + NMN → NAD+ + Diphosphate  (cytosol)
   Genes: slr0787

9. NAD nucleosidase (NADN), EC 3.2.2.5
   H2O + NAD+ → ADP-ribose + H+ + Nicotinamide  (cytosol)

Genes: slr1239, slr1434, sll0631, sll0622, slr0936, sll1916, slr0787, slr0788